Biosynthesis of secondary metabolites - Sphingomonas koreensis (part 3 of 3)
KEGG pathway skr01110
Organism: Sphingomonas koreensis (Prokaryotes > Bacteria > Alphaproteobacteria > Sphingomonas)
Projected from a reference pathway through KEGG orthologs, so not all of it need apply to this organism.

Further reactions:
  Phosphatidyl-N-dimethylethanolamine <=> Phosphatidylcholine. S-Adenosyl-L-methionine + Phosphatidyl-N-dimethylethanolamine <=> S-Adenosyl-L-homocysteine + Phosphatidylcholine (R01320, EC 2.1.1.71). Catalysed by phosphatidylethanolamine/phosphatidyl-N-methylethanolamine N-methyltransferase: BRX40_10540.
  ADP <=> ATP. ATP + NDP <=> ADP + Nucleoside triphosphate (R00331, EC 2.7.4.6). Catalysed by nucleoside-diphosphate kinase: BRX40_10465.
  L-Glutamate 5-semialdehyde <=> L-Glutamyl 5-phosphate. L-Glutamate 5-semialdehyde + Orthophosphate + NADP+ <=> L-Glutamyl 5-phosphate + NADPH + H+ (R03313, EC 1.2.1.41). Catalysed by glutamate-5-semialdehyde dehydrogenase: BRX40_04990.
  N-Acetyl-L-glutamate 5-semialdehyde <=> N-Acetyl-L-glutamate 5-phosphate. N-Acetyl-L-glutamate 5-semialdehyde + Orthophosphate + NADP+ <=> N-Acetyl-L-glutamate 5-phosphate + NADPH + H+ (R03443, EC 1.2.1.38). Catalysed by N-acetyl-gamma-glutamyl-phosphate reductase: BRX40_15150.
  L-Ornithine <=> Putrescine. L-Ornithine <=> Putrescine + CO2 (R00670, EC 4.1.1.17). Catalysed by ornithine decarboxylase: BRX40_17870.
  sn-Glycerol 3-phosphate <=> Glycerone phosphate. sn-Glycerol 3-phosphate + NAD+ <=> Glycerone phosphate + NADH + H+ (R00842, EC 1.1.1.94). Catalysed by glycerol-3-phosphate dehydrogenase (NAD(P)+): BRX40_03850.
  sn-Glycerol 3-phosphate <=> Glycerone phosphate. sn-Glycerol 3-phosphate + NADP+ <=> Glycerone phosphate + NADPH + H+ (R00844, EC 1.1.1.94). Catalysed by glycerol-3-phosphate dehydrogenase (NAD(P)+): BRX40_03850.
  sn-Glycerol 3-phosphate <=> 1-Acyl-sn-glycerol 3-phosphate. Acyl phosphate + sn-Glycerol 3-phosphate <=> 1-Acyl-sn-glycerol 3-phosphate + Orthophosphate (R12241, EC 2.3.1.275). Catalysed by acyl phosphate:glycerol-3-phosphate acyltransferase: BRX40_04675.
  D-Ribulose 5-phosphate <=> D-Xylulose 5-phosphate (R01529, EC 5.1.3.1). Catalysed by ribulose-phosphate 3-epimerase: BRX40_03880.
  2-Polyprenyl-6-methoxyphenol <=> 2-Polyprenyl-6-methoxy-1,4-benzoquinone. 2-Polyprenyl-6-methoxyphenol + Oxygen <=> 2-Polyprenyl-6-methoxy-1,4-benzoquinone + H2O (R08773, EC 1.14.13.-). Catalysed by 2-octaprenyl-6-methoxyphenol hydroxylase: BRX40_03550.
  2-Polyprenyl-6-methoxy-1,4-benzoquinone <=> 2-Polyprenyl-3-methyl-6-methoxy-1,4-benzoquinone. 2-Polyprenyl-6-methoxy-1,4-benzoquinone + S-Adenosyl-L-methionine <=> 2-Polyprenyl-3-methyl-6-methoxy-1,4-benzoquinone + S-Adenosyl-L-homocysteine (R08774). Catalysed by demethylmenaquinone methyltransferase / 2-methoxy-6-polyprenyl-1,4-benzoquinol methylase: ubiE.
  2-Polyprenyl-3-methyl-6-methoxy-1,4-benzoquinone <=> 2-Polyprenyl-3-methyl-5-hydroxy-6-methoxy-1,4-benzoquinone. 2-Polyprenyl-3-methyl-6-methoxy-1,4-benzoquinone + Reduced acceptor + Oxygen <=> 2-Polyprenyl-3-methyl-5-hydroxy-6-methoxy-1,4-benzoquinone + Acceptor + H2O (R08775, EC 1.14.13.-). Catalysed by 3-demethoxyubiquinol 3-hydroxylase: BRX40_04955.
  D-Fructose 1,6-bisphosphate <=> Glycerone phosphate + D-Glyceraldehyde 3-phosphate (R01068, EC 4.1.2.13). Catalysed by fructose-bisphosphate aldolase, class I: BRX40_11200.
  D-Glyceraldehyde 3-phosphate <=> Glycerone phosphate (R01015, EC 5.3.1.1). Catalysed by triosephosphate isomerase (TIM): BRX40_14670.
  D-Glyceraldehyde 3-phosphate <=> 3-Phospho-D-glyceroyl phosphate. D-Glyceraldehyde 3-phosphate + Orthophosphate + NAD+ <=> 3-Phospho-D-glyceroyl phosphate + NADH + H+ (R01061, EC 1.2.1.12). Catalysed by glyceraldehyde 3-phosphate dehydrogenase (phosphorylating): BRX40_11175.
  D-Glyceraldehyde 3-phosphate + D-Fructose 6-phosphate <=> D-Erythrose 4-phosphate + D-Xylulose 5-phosphate. D-Fructose 6-phosphate + D-Glyceraldehyde 3-phosphate <=> D-Erythrose 4-phosphate + D-Xylulose 5-phosphate (R01067, EC 2.2.1.1). Catalysed by transketolase: BRX40_01565, BRX40_01570, BRX40_11170, BRX40_22205.
  D-Glyceraldehyde 3-phosphate + Sedoheptulose 7-phosphate <=> D-Xylulose 5-phosphate + D-Ribose 5-phosphate. Sedoheptulose 7-phosphate + D-Glyceraldehyde 3-phosphate <=> D-Ribose 5-phosphate + D-Xylulose 5-phosphate (R01641, EC 2.2.1.1). Catalysed by transketolase: BRX40_01565, BRX40_01570, BRX40_11170, BRX40_22205.
  D-Ribose 5-phosphate <=> 5-Phospho-alpha-D-ribose 1-diphosphate. ATP + D-Ribose 5-phosphate <=> AMP + 5-Phospho-alpha-D-ribose 1-diphosphate (R01049, EC 2.7.6.1). Catalysed by ribose-phosphate pyrophosphokinase: BRX40_04045, BRX40_22810.
  D-Ribose 5-phosphate <=> D-Ribulose 5-phosphate (R01056, EC 5.3.1.6). Catalysed by ribose 5-phosphate isomerase B: BRX40_02720.
  D-Glyceraldehyde 3-phosphate + Sedoheptulose 7-phosphate <=> D-Erythrose 4-phosphate + D-Fructose 6-phosphate. Sedoheptulose 7-phosphate + D-Glyceraldehyde 3-phosphate <=> D-Erythrose 4-phosphate + D-Fructose 6-phosphate (R08575, EC 2.2.1.2). Catalysed by transaldolase: BRX40_08020; transaldolase / glucose-6-phosphate isomerase: BRX40_22210.
  D-Fructose 6-phosphate <=> D-Fructose 1,6-bisphosphate. D-Fructose 1,6-bisphosphate + H2O <=> D-Fructose 6-phosphate + Orthophosphate (R00762, EC 3.1.3.11). Catalysed by fructose-1,6-bisphosphatase II / sedoheptulose-1,7-bisphosphatase: BRX40_01150.
  2-Oxoadipate <=> Glutaryl-CoA. 2-Oxoadipate + CoA + NAD+ <=> Glutaryl-CoA + CO2 + NADH + H+ (R01933, EC 1.2.1.-). Catalysed by dihydrolipoyl dehydrogenase: BRX40_08450, BRX40_18060; 2-oxoglutarate dehydrogenase E2 component (dihydrolipoamide succinyltransferase): BRX40_08455.
  Glutaryl-CoA <=> Crotonoyl-CoA. Glutaryl-CoA + Electron-transferring flavoprotein <=> Crotonoyl-CoA + Reduced electron-transferring flavoprotein + CO2 (R02488, EC 1.3.8.6). Catalysed by glutaryl-CoA dehydrogenase: BRX40_03510.
  Indole <=> L-Tryptophan. L-Serine + Indole <=> L-Tryptophan + H2O (R00674, EC 4.2.1.20). Catalysed by tryptophan synthase alpha chain: BRX40_14590; tryptophan synthase beta chain: BRX40_14585.
  Agmatine <=> N-Carbamoylputrescine. Agmatine + H2O <=> N-Carbamoylputrescine + Ammonia (R01416, EC 3.5.3.12). Catalysed by agmatine deiminase: BRX40_02690.
  Agmatine <=> N1-[(S)-3-amino-3-carboxypropyl]agmatine. N1-[(S)-3-amino-3-carboxypropyl]agmatine + NADP+ + H2O <=> Agmatine + L-Aspartate 4-semialdehyde + NADPH + H+ (R13291, EC 1.5.1.55). Catalysed by carboxyaminopropylagmatine dehydrogenase: BRX40_15050.
  N1-[(S)-3-amino-3-carboxypropyl]agmatine <=> N1-(3-Aminopropyl)agmatine. N1-[(S)-3-amino-3-carboxypropyl]agmatine <=> N1-(3-Aminopropyl)agmatine + CO2 (R13284, EC 4.1.1.127). Catalysed by carboxyaminopropylagmatine decarboxylase: BRX40_15045.
  Propanoyl-CoA <=> (S)-Methylmalonyl-CoA. ATP + Propanoyl-CoA + HCO3- <=> ADP + Orthophosphate + (S)-Methylmalonyl-CoA (R01859, EC 6.4.1.3). Catalysed by propionyl-CoA carboxylase alpha subunit: BRX40_16450; propionyl-CoA carboxylase beta subunit: BRX40_16500.
  Prephenate <=> 3-(4-Hydroxyphenyl)pyruvate. Prephenate + NAD+ <=> 3-(4-Hydroxyphenyl)pyruvate + CO2 + NADH + H+ (R01728, EC 1.3.1.12). Catalysed by prephenate dehydrogenase: BRX40_04165.
  Isocitrate <=> Oxalosuccinate. Isocitrate + NADP+ <=> Oxalosuccinate + NADPH + H+ (R01899, EC 1.1.1.42). Catalysed by isocitrate dehydrogenase: BRX40_14360.
  Oxalosuccinate <=> 2-Oxoglutarate. Oxalosuccinate <=> 2-Oxoglutarate + CO2 (R00268, EC 1.1.1.42). Catalysed by isocitrate dehydrogenase: BRX40_14360.
  (S)-Malate <=> Fumarate. (S)-Malate <=> Fumarate + H2O (R01082, EC 4.2.1.2). Catalysed by fumarate hydratase, class I: BRX40_19810; fumarate hydratase, class II: BRX40_09605.
  alpha-D-Glucose 6-phosphate <=> beta-D-Glucose 6-phosphate (R02739, EC 5.3.1.9). Catalysed by glucose-6-phosphate isomerase: BRX40_02530; transaldolase / glucose-6-phosphate isomerase: BRX40_22210.
  beta-D-Glucose 6-phosphate <=> D-Glucono-1,5-lactone 6-phosphate. beta-D-Glucose 6-phosphate + NADP+ <=> D-Glucono-1,5-lactone 6-phosphate + NADPH + H+ (R02736, EC 1.1.1.363, 1.1.1.49). Catalysed by glucose-6-phosphate 1-dehydrogenase: BRX40_15155, BRX40_22220.
  D-Glucono-1,5-lactone 6-phosphate <=> 6-Phospho-D-gluconate. D-Glucono-1,5-lactone 6-phosphate + H2O <=> 6-Phospho-D-gluconate (R02035, EC 3.1.1.31). Catalysed by 6-phosphogluconolactonase: BRX40_15160, BRX40_22360.
  6-Phospho-D-gluconate <=> D-Ribulose 5-phosphate. 6-Phospho-D-gluconate + NADP+ <=> D-Ribulose 5-phosphate + CO2 + NADPH + H+ (R01528, EC 1.1.1.44). Catalysed by 6-phosphogluconate dehydrogenase: BRX40_22215.
  6-Phospho-D-gluconate <=> D-Ribulose 5-phosphate. 6-Phospho-D-gluconate + NAD+ <=> D-Ribulose 5-phosphate + CO2 + NADH + H+ (R10221, EC 1.1.1.343). Catalysed by 6-phosphogluconate dehydrogenase: BRX40_22215.
  beta-D-Glucose 6-phosphate <=> D-Glucono-1,5-lactone 6-phosphate. beta-D-Glucose 6-phosphate + NAD+ <=> D-Glucono-1,5-lactone 6-phosphate + NADH + H+ (R10907, EC 1.1.1.363). Catalysed by glucose-6-phosphate 1-dehydrogenase: BRX40_15155, BRX40_22220.
  alpha-D-Glucose 6-phosphate <=> beta-D-Fructose 6-phosphate (R02740, EC 5.3.1.9). Catalysed by glucose-6-phosphate isomerase: BRX40_02530; transaldolase / glucose-6-phosphate isomerase: BRX40_22210.
  alpha-D-Glucose 6-phosphate <=> D-Fructose 6-phosphate (R13199, EC 5.3.1.9). Catalysed by glucose-6-phosphate isomerase: BRX40_02530; transaldolase / glucose-6-phosphate isomerase: BRX40_22210.
  D-Glucose 6-phosphate <=> D-Glucose. ATP + D-Glucose <=> ADP + D-Glucose 6-phosphate (R00299, EC 2.7.1.2). Catalysed by glucokinase: BRX40_15170.
  D-Glucose <=> D-Glucono-1,5-lactone. D-Glucose + Ubiquinone <=> D-Glucono-1,5-lactone + Ubiquinol (R06620, EC 1.1.5.2). Catalysed by quinoprotein glucose dehydrogenase: BRX40_16990.
  D-Glucose 6-phosphate <=> D-Fructose 6-phosphate (R00771, EC 5.3.1.9). Catalysed by glucose-6-phosphate isomerase: BRX40_02530; transaldolase / glucose-6-phosphate isomerase: BRX40_22210.
  D-Glucose 6-phosphate <=> 1D-myo-Inositol 3-phosphate (R07324, EC 5.5.1.4). Catalysed by myo-inositol-1-phosphate synthase: BRX40_00990.
  1D-myo-Inositol 3-phosphate <=> myo-Inositol. 1D-myo-Inositol 3-phosphate + H2O <=> myo-Inositol + Orthophosphate (R01187, EC 3.1.3.25). Catalysed by myo-inositol-1(or 4)-monophosphatase: BRX40_10765, BRX40_11250.
  alpha,alpha-Trehalose <=> D-Glucose. alpha,alpha-Trehalose + H2O <=> 2 D-Glucose (R00010, EC 3.2.1.28). Catalysed by alpha,alpha-trehalase: BRX40_11920.
  L-Homoserine <=> O-Succinyl-L-homoserine. Succinyl-CoA + L-Homoserine <=> CoA + O-Succinyl-L-homoserine (R01777, EC 2.3.1.46). Catalysed by homoserine O-acetyltransferase/O-succinyltransferase: BRX40_04180, BRX40_16650.
  Succinate <=> Succinyl-CoA. ATP + Succinate + CoA <=> ADP + Orthophosphate + Succinyl-CoA (R00405, EC 6.2.1.5). Catalysed by succinyl-CoA synthetase alpha subunit: BRX40_08465; succinyl-CoA synthetase beta subunit: BRX40_04065.
  Succinate <=> Fumarate. Quinone + Succinate <=> Hydroquinone + Fumarate (R02164, EC 1.3.5.1). Catalysed by succinate dehydrogenase flavoprotein subunit: BRX40_08515; succinate dehydrogenase iron-sulfur subunit: BRX40_08505; succinate dehydrogenase cytochrome b subunit: BRX40_08525; succinate dehydrogenase membrane anchor subunit: BRX40_08520.
  L-Threonine <=> Glycine. L-Threonine <=> Glycine + Acetaldehyde (R00751, EC 4.1.2.48). Catalysed by threonine aldolase: BRX40_02915.
  L-Threonine <=> 2-Oxobutanoate. L-Threonine <=> 2-Oxobutanoate + Ammonia (R00996, EC 4.3.1.19). Catalysed by threonine dehydratase: BRX40_17865, BRX40_18165.
  Links Echinenone and 3'-Hydroxyechinenone. Echinenone + 2 Reduced ferredoxin + H+ + Oxygen <=> 3'-Hydroxyechinenone + 2 Oxidized ferredoxin + H2O (R07561, EC 1.14.15.24). Catalysed by beta-carotene 3-hydroxylase: BRX40_04055.
  Links 3'-Hydroxyechinenone and Adonixanthin. 3'-Hydroxyechinenone + 2 Reduced ferredoxin + H+ + Oxygen <=> Adonixanthin + 2 Oxidized ferredoxin + H2O (R07569, EC 1.14.15.24). Catalysed by beta-carotene 3-hydroxylase: BRX40_04055.
  Echinenone <=> 3-Hydroxyechinenone. Echinenone + 2 Reduced ferredoxin + H+ + Oxygen <=> 3-Hydroxyechinenone + 2 Oxidized ferredoxin + H2O (R07562, EC 1.14.15.24). Catalysed by beta-carotene 3-hydroxylase: BRX40_04055.
  3-Hydroxyechinenone <=> Adonixanthin. 3-Hydroxyechinenone + 2 Reduced ferredoxin + H+ + Oxygen <=> Adonixanthin + 2 Oxidized ferredoxin + H2O (R07570, EC 1.14.15.24). Catalysed by beta-carotene 3-hydroxylase: BRX40_04055.
  Penicillin <=> 6-Aminopenicillanate. Penicillin + H2O <=> Carboxylate + 6-Aminopenicillanate (R02170, EC 3.5.1.11). Catalysed by penicillin G amidase: BRX40_11425.
  Penicillin <=> Penicilloic acid. Penicillin + H2O <=> Penicilloic acid (R06363, EC 3.5.2.6). Catalysed by beta-lactamase class A: BRX40_03910, BRX40_06835, BRX40_17790.
  Fe-coproporphyrin III <=> Coproporphyrin III. Fe-coproporphyrin III + 2 H+ <=> Coproporphyrin III + Fe2+ (R11329, EC 4.99.1.9). Catalysed by protoporphyrin/coproporphyrin ferrochelatase: BRX40_07855.
  Aminofructose 6-phosphate <=> Iminoerythrose 4-phosphate. Aminofructose 6-phosphate + D-Ribose 5-phosphate <=> Iminoerythrose 4-phosphate + Sedoheptulose 7-phosphate (R06590, EC 2.2.1.1). Catalysed by transketolase: BRX40_01565, BRX40_01570, BRX40_11170, BRX40_22205.
  AMP <=> ADP. ATP + AMP <=> 2 ADP (R00127, EC 2.7.4.3). Catalysed by adenylate kinase: BRX40_17885.
  IMP <=> 1-(5'-Phosphoribosyl)-5-formamido-4-imidazolecarboxamide. IMP + H2O <=> 1-(5'-Phosphoribosyl)-5-formamido-4-imidazolecarboxamide (R01127, EC 3.5.4.10). Catalysed by phosphoribosylaminoimidazolecarboxamide formyltransferase / IMP cyclohydrolase: BRX40_03890.
  IMP <=> Xanthosine 5'-phosphate. IMP + NAD+ + H2O <=> Xanthosine 5'-phosphate + NADH + H+ (R01130, EC 1.1.1.205). Catalysed by IMP dehydrogenase: BRX40_10370.
  Xanthosine 5'-phosphate <=> Xanthosine. Xanthosine 5'-phosphate + H2O <=> Xanthosine + Orthophosphate (R02719, EC 3.1.3.5). Catalysed by 5'-nucleotidase: BRX40_08750; 5'/3'-nucleotidase: BRX40_14790.
  L-Asparagine <=> L-Aspartate. L-Asparagine + H2O <=> L-Aspartate + Ammonia (R00485, EC 3.5.1.1). Catalysed by L-asparaginase: BRX40_02310; L-asparaginase / beta-aspartyl-peptidase: BRX40_09015.
  Sulfate <=> Adenylyl sulfate. ATP + Sulfate <=> Diphosphate + Adenylyl sulfate (R00529, EC 2.7.7.4). Catalysed by bifunctional enzyme CysN/CysC: BRX40_16025, BRX40_16225; sulfate adenylyltransferase subunit 2: BRX40_16020, BRX40_16220.
  L-Asparagine <=> L-Aspartate. ATP + L-Aspartate + L-Glutamine + H2O <=> AMP + Diphosphate + L-Asparagine + L-Glutamate (R00578, EC 6.3.5.4). Catalysed by asparagine synthase (glutamine-hydrolysing): BRX40_12675, BRX40_15360, BRX40_21220.
  N-Acetylornithine <=> L-Ornithine. N-Acetylornithine + H2O <=> Acetate + L-Ornithine (R00669, EC 3.5.1.16). Catalysed by acetylornithine deacetylase: BRX40_06745.
  Ethanol <=> Acetaldehyde. Ethanol + NADP+ <=> Acetaldehyde + NADPH + H+ (R00746, EC 1.1.1.2). Catalysed by alcohol dehydrogenase (NADP+): BRX40_03350.
  Ethanol <=> Acetaldehyde. Ethanol + NAD+ <=> Acetaldehyde + NADH + H+ (R00754, EC 1.1.1.1). Catalysed by S-(hydroxymethyl)glutathione dehydrogenase / alcohol dehydrogenase: BRX40_05535, BRX40_10595; alcohol dehydrogenase, propanol-preferring: BRX40_22970.
  5-Phosphoribosylamine <=> 5-Phospho-alpha-D-ribose 1-diphosphate. 5-Phosphoribosylamine + Diphosphate + L-Glutamate <=> L-Glutamine + 5-Phospho-alpha-D-ribose 1-diphosphate + H2O (R01072, EC 2.4.2.14). Catalysed by amidophosphoribosyltransferase: BRX40_18500.
  L-Leucine <=> 4-Methyl-2-oxopentanoate. L-Leucine + H2O + NAD+ <=> 4-Methyl-2-oxopentanoate + Ammonia + NADH + H+ (R01088, EC 1.4.1.9). Catalysed by leucine dehydrogenase: BRX40_13970.
  L-Leucine <=> 4-Methyl-2-oxopentanoate. L-Leucine + 2-Oxoglutarate <=> 4-Methyl-2-oxopentanoate + L-Glutamate (R01090, EC 2.6.1.42). Catalysed by branched-chain amino acid aminotransferase: BRX40_17580.
  Butanoyl-CoA <=> Crotonoyl-CoA. Butanoyl-CoA + FAD <=> FADH2 + Crotonoyl-CoA (R01175, EC 1.3.8.7). Catalysed by acyl-CoA dehydrogenase: BRX40_00370, BRX40_00600, BRX40_10590.
  alpha-D-Glucose <=> beta-D-Glucose (R01602, EC 5.1.3.3). Catalysed by aldose 1-epimerase: BRX40_02250.
  beta-D-Glucose <=> beta-D-Glucose 6-phosphate. ATP + beta-D-Glucose <=> ADP + beta-D-Glucose 6-phosphate (R01600, EC 2.7.1.2). Catalysed by glucokinase: BRX40_15170.
  Apo-[acyl-carrier protein] <=> Acyl-carrier protein. CoA + Apo-[acyl-carrier protein] <=> Adenosine 3',5'-bisphosphate + Acyl-carrier protein (R01625, EC 2.7.8.7). Catalysed by holo-[acyl-carrier protein] synthase: BRX40_02835.
  alpha-D-Glucose <=> alpha-D-Glucose 6-phosphate. ATP + alpha-D-Glucose <=> ADP + alpha-D-Glucose 6-phosphate (R01786, EC 2.7.1.2). Catalysed by glucokinase: BRX40_15170.
  N-Acetylornithine <=> N-Acetyl-L-glutamate 5-semialdehyde. N-Acetylornithine + 2-Oxoglutarate <=> N-Acetyl-L-glutamate 5-semialdehyde + L-Glutamate (R02283, EC 2.6.1.11). Catalysed by acetylornithine/N-succinyldiaminopimelate aminotransferase: BRX40_15755, BRX40_20460.
  Prunasin <=> Mandelonitrile. Prunasin + H2O <=> Mandelonitrile + D-Glucose (R02558, EC 3.2.1.21). Catalysed by beta-glucosidase: BRX40_04225, BRX40_08980, BRX40_10985, BRX40_12335, BRX40_17125, BRX40_17330.
  (R,R)-Butane-2,3-diol <=> (R)-Acetoin. (R,R)-Butane-2,3-diol + NAD+ <=> (R)-Acetoin + NADH + H+ (R02946, EC 1.1.1.4). Catalysed by meso-butanediol dehydrogenase / (S,S)-butanediol dehydrogenase / diacetyl reductase: BRX40_01415.
  Prunasin <=> Amygdalin. Prunasin + D-Glucose <=> Amygdalin + H2O (R02985, EC 3.2.1.21). Catalysed by beta-glucosidase: BRX40_04225, BRX40_08980, BRX40_10985, BRX40_12335, BRX40_17125, BRX40_17330.
  (S)-3-Hydroxybutanoyl-CoA <=> Crotonoyl-CoA. (S)-3-Hydroxybutanoyl-CoA <=> Crotonoyl-CoA + H2O (R03026, EC 4.2.1.150, 4.2.1.17). Catalysed by enoyl-CoA hydratase: BRX40_18210; short-chain-enoyl-CoA hydratase: BRX40_00505.
  (S)-2-Methylbutanoyl-CoA <=> 2-Methylbut-2-enoyl-CoA. (S)-2-Methylbutanoyl-CoA + Acceptor <=> 2-Methylbut-2-enoyl-CoA + Reduced acceptor (R03172, EC 1.3.8.7). Catalysed by acyl-CoA dehydrogenase: BRX40_00370, BRX40_00600, BRX40_10590.
  Links (S)-2-Methylbutanoyl-CoA and CoA. (S)-2-Methylbutanoyl-CoA + Enzyme N6-(dihydrolipoyl)lysine <=> CoA + [Dihydrolipoyllysine-residue (2-methylpropanoyl)transferase] S-(2-methylbutanoyl)dihydrolipoyllysine (R03174, EC 2.3.1.168). Catalysed by 2-oxoisovalerate dehydrogenase E2 component (dihydrolipoyl transacylase): BRX40_04030.
  (S,S)-Butane-2,3-diol <=> (S)-Acetoin. (S,S)-Butane-2,3-diol + NAD+ <=> (S)-Acetoin + NADH + H+ (R03707, EC 1.1.1.76). Catalysed by meso-butanediol dehydrogenase / (S,S)-butanediol dehydrogenase / diacetyl reductase: BRX40_01415.
  5-Phosphoribosylamine <=> 5'-Phosphoribosylglycinamide. ATP + 5-Phosphoribosylamine + Glycine <=> ADP + Orthophosphate + 5'-Phosphoribosylglycinamide (R04144, EC 6.3.4.13). Catalysed by phosphoribosylamine---glycine ligase: BRX40_07910.
  5'-Phosphoribosylglycinamide <=> 5'-Phosphoribosyl-N-formylglycinamide. 10-Formyltetrahydrofolate + 5'-Phosphoribosylglycinamide <=> Tetrahydrofolate + 5'-Phosphoribosyl-N-formylglycinamide (R04325, EC 2.1.2.2). Catalysed by phosphoribosylglycinamide formyltransferase 1: BRX40_14540.
  5'-Phosphoribosyl-N-formylglycinamide <=> 2-(Formamido)-N1-(5'-phosphoribosyl)acetamidine. ATP + 5'-Phosphoribosyl-N-formylglycinamide + L-Glutamine + H2O <=> ADP + Orthophosphate + 2-(Formamido)-N1-(5'-phosphoribosyl)acetamidine + L-Glutamate (R04463, EC 6.3.5.3). Catalysed by phosphoribosylformylglycinamidine synthase subunit PurS: BRX40_07475; phosphoribosylformylglycinamidine synthase subunit PurQ / glutaminase: BRX40_07470; phosphoribosylformylglycinamidine synthase subunit PurL: BRX40_14890.
  2-(Formamido)-N1-(5'-phosphoribosyl)acetamidine <=> Aminoimidazole ribotide. ATP + 2-(Formamido)-N1-(5'-phosphoribosyl)acetamidine <=> ADP + Orthophosphate + Aminoimidazole ribotide (R04208, EC 6.3.3.1). Catalysed by phosphoribosylformylglycinamidine cyclo-ligase: BRX40_14535.
  Aminoimidazole ribotide <=> 5-Carboxyamino-1-(5-phospho-D-ribosyl)imidazole. ATP + Aminoimidazole ribotide + HCO3- <=> ADP + Orthophosphate + 5-Carboxyamino-1-(5-phospho-D-ribosyl)imidazole (R07404, EC 6.3.4.18). Catalysed by 5-(carboxyamino)imidazole ribonucleotide synthase: BRX40_07975.
  5-Carboxyamino-1-(5-phospho-D-ribosyl)imidazole <=> 1-(5-Phospho-D-ribosyl)-5-amino-4-imidazolecarboxylate (R07405, EC 5.4.99.18). Catalysed by 5-(carboxyamino)imidazole ribonucleotide mutase: BRX40_07980.
  1-(5-Phospho-D-ribosyl)-5-amino-4-imidazolecarboxylate <=> 1-(5'-Phosphoribosyl)-5-amino-4-(N-succinocarboxamide)-imidazole. ATP + 1-(5-Phospho-D-ribosyl)-5-amino-4-imidazolecarboxylate + L-Aspartate <=> ADP + Orthophosphate + 1-(5'-Phosphoribosyl)-5-amino-4-(N-succinocarboxamide)-imidazole (R04591, EC 6.3.2.6). Catalysed by phosphoribosylaminoimidazole-succinocarboxamide synthase: BRX40_07480.
  1-(5'-Phosphoribosyl)-5-amino-4-(N-succinocarboxamide)-imidazole <=> 1-(5'-Phosphoribosyl)-5-amino-4-imidazolecarboxamide. 1-(5'-Phosphoribosyl)-5-amino-4-(N-succinocarboxamide)-imidazole <=> Fumarate + 1-(5'-Phosphoribosyl)-5-amino-4-imidazolecarboxamide (R04559, EC 4.3.2.2). Catalysed by adenylosuccinate lyase: BRX40_20615.
  1-(5'-Phosphoribosyl)-5-amino-4-imidazolecarboxamide <=> 1-(5'-Phosphoribosyl)-5-formamido-4-imidazolecarboxamide. 10-Formyltetrahydrofolate + 1-(5'-Phosphoribosyl)-5-amino-4-imidazolecarboxamide <=> Tetrahydrofolate + 1-(5'-Phosphoribosyl)-5-formamido-4-imidazolecarboxamide (R04560, EC 2.1.2.3). Catalysed by phosphoribosylaminoimidazolecarboxamide formyltransferase / IMP cyclohydrolase: BRX40_03890.
  5'-Phosphoribosylglycinamide <=> 5'-Phosphoribosyl-N-formylglycinamide. Formate + ATP + 5'-Phosphoribosylglycinamide <=> ADP + Orthophosphate + 5'-Phosphoribosyl-N-formylglycinamide (R06974, EC 6.3.1.21). Catalysed by phosphoribosylglycinamide formyltransferase 2: BRX40_19930.
  (2S,3S)-3-Hydroxy-2-methylbutanoyl-CoA <=> 2-Methylbut-2-enoyl-CoA. (2S,3S)-3-Hydroxy-2-methylbutanoyl-CoA <=> 2-Methylbut-2-enoyl-CoA + H2O (R04204, EC 4.2.1.17). Catalysed by enoyl-CoA hydratase: BRX40_18210.
  2-Octaprenyl-6-methoxy-1,4-benzoquinone <=> 2-Octaprenyl-3-methyl-6-methoxy-1,4-benzoquinone. 2-Octaprenyl-6-methoxy-1,4-benzoquinone + S-Adenosyl-L-methionine <=> 2-Octaprenyl-3-methyl-6-methoxy-1,4-benzoquinone + S-Adenosyl-L-homocysteine (R04990). Catalysed by demethylmenaquinone methyltransferase / 2-methoxy-6-polyprenyl-1,4-benzoquinol methylase: ubiE.
  2-Octaprenyl-3-methyl-5-hydroxy-6-methoxy-1,4-benzoquinone <=> Ubiquinone-8. 2-Octaprenyl-3-methyl-5-hydroxy-6-methoxy-1,4-benzoquinone + S-Adenosyl-L-methionine <=> Ubiquinone-8 + S-Adenosyl-L-homocysteine (R05614, EC 2.1.1.64). Catalysed by 2-polyprenyl-6-hydroxyphenyl methylase / 3-demethylubiquinone-9 3-methyltransferase: BRX40_05060.
  Lathosterol <=> 7-Dehydrocholesterol. Lathosterol + 2 Ferrocytochrome b5 + Oxygen + 2 H+ <=> 7-Dehydrocholesterol + 2 Ferricytochrome b5 + 2 H2O (R07215, EC 1.14.19.20). Catalysed by Delta7-sterol 5-desaturase: BRX40_04555.
  meso-2,3-Butanediol <=> (R)-Acetoin. meso-2,3-Butanediol + NAD+ <=> (R)-Acetoin + NADH + H+ (R10505, EC 1.1.1.-). Catalysed by meso-butanediol dehydrogenase / (S,S)-butanediol dehydrogenase / diacetyl reductase: BRX40_01415.
  UDP-glucose <=> D-Glucose 1-phosphate. UTP + D-Glucose 1-phosphate <=> Diphosphate + UDP-glucose (R00289, EC 2.7.7.9). Catalysed by UTP--glucose-1-phosphate uridylyltransferase: BRX40_20810.
  D-Fructose <=> D-Fructose 6-phosphate. ATP + D-Fructose <=> ADP + D-Fructose 6-phosphate (R00760, EC 2.7.1.4). Catalysed by fructokinase: BRX40_16095.
  Sucrose <=> D-Fructose. Sucrose + H2O <=> D-Fructose + D-Glucose (R00801, EC 3.2.1.20). Catalysed by alpha-glucosidase: BRX40_04235, BRX40_07215, BRX40_07220.
  (S)-3-Methyl-2-oxopentanoic acid + Enzyme N6-(lipoyl)lysine <=> [Dihydrolipoyllysine-residue (2-methylpropanoyl)transferase] S-(2-methylbutanoyl)dihydrolipoyllysine + CO2 (R04225, EC 1.2.4.4). Catalysed by 2-oxoisovalerate dehydrogenase E1 component subunit alpha: BRX40_04040; 2-oxoisovalerate dehydrogenase E1 component subunit beta: BRX40_04035.
  Prephytoene diphosphate <=> all-trans-Phytoene + Diphosphate (R07270, EC 2.5.1.32). Catalysed by 15-cis-phytoene synthase: BRX40_04525, BRX40_13220.
  Episterol + 2 Ferrocytochrome b5 + Oxygen + 2 H+ <=> 5,7,24(28)-Ergostatrienol + 2 Ferricytochrome b5 + 2 H2O (R07505). Catalysed by Delta7-sterol 5-desaturase: BRX40_04555.
  Enzyme N6-(dihydrolipoyl)lysine + NAD+ <=> Enzyme N6-(lipoyl)lysine + NADH + H+ (R07618, EC 1.8.1.4). Catalysed by dihydrolipoyl dehydrogenase: BRX40_08450, BRX40_18060.

Other genes on the map:
  BRX40_20295: pyruvate, phosphate dikinase [K01006; EC 2.7.9.1]
  BRX40_04285: phosphate acyltransferase [K03621; EC 2.3.1.274]
  BRX40_02680: N-carbamoylputrescine amidase [K12251; EC 3.5.1.53]

Modules complete in this genome:
  Valine/isoleucine biosynthesis, pyruvate => valine / 2-oxobutanoate => isoleucine (M00019)
  Cysteine biosynthesis, serine => cysteine (M00021)
  Shikimate pathway, phosphoenolpyruvate + erythrose-4P => chorismate (M00022)
  Tryptophan biosynthesis, chorismate => tryptophan (M00023)
  Histidine biosynthesis, PRPP => histidine (M00026)
  Glyoxylate cycle (M00012)
  Threonine biosynthesis, aspartate => homoserine => threonine (M00018)
  Lycopene biosynthesis, geranylgeranyl-PP => lycopene (M00097)
  Leucine biosynthesis, 2-oxoisovalerate => 2-oxoisocaproate (M00432)
  dTDP-L-Rha biosynthesis, Glc-1P => dTDP-L-Rha (M00793)
  Zeaxanthin biosynthesis, lycopene => beta-carotene => zeaxanthin (M01045)
